Exchange/demand reaction in Staphylococcus aureus subsp aureus CIG1500
Subsystem of AGORA2 Staphylococcus aureus subsp aureus CIG1500, a genome-scale metabolic model of Staphylococcus aureus subsp aureus CIG1500, version 2.01. It holds 178 reactions and 112 genes.

- ATP + Water => ADP + proton + hydrogenphosphate in the cytosol. Demand for ATP, Cytosolic, no gene assigned.
- => DNA replication in the cytosol. DNA replication, encoded by DH58_RS13250 and DH58_RS13245 and DH58_RS09955 and DH58_RS17110 and DH58_RS14295 and (DH58_RS09415 or DH58_RS18850 or DH58_RS13480) and DH58_RS14380 and unknown gene and DH58_RS07635 and DH58_RS16465 and DH58_RS10010 and DH58_RS07630 and DH58_RS17205 and DH58_RS16125 and DH58_RS07610 and DH58_RS15075 and DH58_RS07615 and DH58_RS15080 and unknown gene and DH58_RS16580 and DH58_RS16120 and DH58_RS14180 and DH58_RS15685.
- => Protein biosynthesis in the cytosol. Protein biosynthesis, encoded by DH58_RS17080 and (DH58_RS16410 or DH58_RS19660 or DH58_RS14965) and DH58_RS16525 and DH58_RS16995 and DH58_RS17350 and DH58_RS17085 and (DH58_RS10195 or DH58_RS10190) and DH58_RS10330 and DH58_RS14415 and DH58_RS05070 and DH58_RS13800 and DH58_RS10740 and DH58_RS17295 and DH58_RS16740 and DH58_RS10045 and DH58_RS17545 and DH58_RS12020 and DH58_RS05080 and DH58_RS16575 and DH58_RS13805 and DH58_RS16800 and DH58_RS14315 and DH58_RS05120 and DH58_RS10390 and DH58_RS10415 and DH58_RS09410 and DH58_RS13270 and DH58_RS14200 and DH58_RS13265 and DH58_RS05095 and DH58_RS05045 and DH58_RS10420 and DH58_RS05170 and DH58_RS05160 and DH58_RS05135 and DH58_RS05050 and unknown gene and DH58_RS10380 and DH58_RS05105 and DH58_RS15595 and DH58_RS10340 and DH58_RS07605 and DH58_RS13275 and DH58_RS04995 and DH58_RS05110 and DH58_RS14240 and DH58_RS05040 and DH58_RS10385 and DH58_RS05125 and DH58_RS16805 and DH58_RS07680 and DH58_RS16880 and unknown genes and DH58_RS05075 and DH58_RS05165 and DH58_RS05030 and DH58_RS05140 and DH58_RS05145 and DH58_RS18970 and DH58_RS14330 and DH58_RS12720 and DH58_RS04990 and DH58_RS05150 and DH58_RS14085 and DH58_RS14505 and DH58_RS05090 and DH58_RS07650 and DH58_RS16870 and DH58_RS05130 and DH58_RS05085 and DH58_RS17100 and (DH58_RS14970 or DH58_RS05100) and DH58_RS09420 and DH58_RS10150 and DH58_RS05155 and DH58_RS05115.
- => RNA transcription in the cytosol. RNA transcription, encoded by DH58_RS07600 and DH58_RS10400 and DH58_RS07710 and DH58_RS10405 and unknown gene and DH58_RS14470 and DH58_RS05035 and DH58_RS16460 and DH58_RS07705 and DH58_RS14290 and unknown gene and DH58_RS14325 and DH58_RS15610.
Boundary reactions, cytosol, leaves the system: 4-Hydroxy-benzyl alcohol; 5-deoxyribose; 5-Methylthio-D-ribose; S-Adenosyl-4-methylthio-2-oxobutanoate; Hydroquinone; Sodium; Biotin; 5-Deoxyadenosine; teichuronic acid (GlcA + GalNac, 45 repeating unit).
Boundary reactions, cytosol, both ways: 4,5-dihydroxy-2,3-pentanedione; Produced biomass; Peptidoglycan polymer (n-1 subunits); Sulfur.
Boundary reactions, extracellular space, both ways: 2-Oxobutanoate; 5-Aminosalicylic Acid (Mesalamine); Acetate; N-Acetyl-5-Aminosalicylic Acid; Acetaldehyde; N-acetyl-D-glucosamine; N-Acetylisoniazid; N-acetylneuraminate; (R)-Acetoin; Adenine; Adenosine; Adenosylcobalamin; 2-Oxoglutarate; D-alanine; L-alanine; L-alanyl-L-aspartate; L-alanyl-L-glutamine; L-alanyl-L-glutamate; L-alanylglycine; L-alanyl-L-histidine; L-alanyl-L-leucine; L-alanyl-L-threonine; L-arabinose; Arbutin; L-arginine; Arsenobetaine; arsenite; arsenate; L-aspartate; Biotin; benzoate; Benzamide; calcium(2+); Cob(I)alamin; Cadmium; L-cysteinylglycine; Choline; Choline sulfate; Citrate; Chloride; Carbon dioxide; Co2+; L-Carnitine; crotonobetaine; Cu2+; L-cysteine; Cytidine; 2-deoxyadenosine; Deoxycytidine; Gemcitabine; 2,2-Difluorodeoxyuridine; Deoxyguanosine; Diacetyl; Deoxyinosine; 2-deoxy-D-ribose; Deoxyuridine; Ethanol; formaldehyde; Fe2+; Fe3+; Ferrichrome; Formate; D-Fructose; L-Fucose 1-phosphate; D-Glucose 6-phosphate; D-Galactose; galactitol; D-Glucosamine; gamma-butyrobetaine; D-glucose; D-gluconate; L-glutamine; L-glutamate; Glycine; Glycyl-L-asparagine; Glycyl-L-aspartate; glycine betaine; Glycerol; Glycerol 3-phosphate; Gly-Cys; Glycyl-L-glutamine; Glycyl-L-glutamate; Glycylleucine; Glycyl-L-methionine; Glycylphenylalanine; Glycylproline; Glycyl-L-tyrosine; proton; Water; Hydrogen sulfide; Hg2+; L-histidine; L-isoleucine; Inosine; Isoniazid; potassium; D-lactate; L-lactate; Lactose; L-leucine; L-lysine; L-malate; Maltose; Maltohexaose; maltotriose; D-Mannose; D-Mannose 6-phosphate; methanol; D-Methionine; L-methionine; L-methionyl-L-alanine; L-methionine-R-sulfoxide; L-Methionine Sulfoxide; magnesium; Mn2+; D-Mannitol; Menaquinone 7; Menaquinone 8; Nitrous oxide; Sodium; Nicotinate; Nicotinamide; Ammonium; nickel; Nitric oxide; Nitrite; Nitrate; O2; Ornithine; Lead; Protoheme; hydrogenphosphate; Pimelate; (R)-Pantothenate; Diphosphate; L-proline; Putrescine; R406; R788 (Fostamatinib); D-ribose; Riboflavin; Salicin; D-glucitol; D-serine; L-serine; Siroheme; sulfate; Spermidine; Succinate; Sucrose.
Boundary reactions, extracellular space, both ways: Thiamin; Thymidine; trimethylamine; Trimethylamine N-oxide; Trehalose; uracil; Urea; Uridine; L-valine; Xanthine; Zinc.